One subsystem of AGORA2 Helicobacter pylori P12, a genome-scale metabolic model of Helicobacter pylori P12, version 2.01: 198 reactions.
Reactions are grouped by the subsystem they have in other AGORA2 strains.

1. acetoacetate diffusion extracellular to periplasm
   Acetoacetate [extracellular] <=> Acetoacetate [periplasm]

2. Acetoacetate Transport via Proton Symport, periplasmatic
   Acetoacetate [periplasm] + H+ [periplasm] <=> Acetoacetate [cytoplasm] + H+ [cytoplasm]

3. Adenine diffusion extracellular to periplasm
   Adenine [extracellular] <=> Adenine [periplasm]

4. Adenosylcobalamin diffusion extracellular to periplasm
   Adenosylcobalamin [extracellular] <=> Adenosylcobalamin [periplasm]

5. Adenosylcobalamin transport via ABC system, periplasmatic
   Adenosylcobalamin [periplasm] + ATP [cytoplasm] + H2O [cytoplasm] => Adenosylcobalamin [cytoplasm] + ADP [cytoplasm] + H+ [cytoplasm] + phosphate [cytoplasm]

6. 2-Oxoglutarate diffusion extracellular to periplasm
   2-Oxoglutarate [extracellular] <=> 2-Oxoglutarate [periplasm]

7. 2-oxoglutarate reversible transport via symport, periplasmatic
   2-Oxoglutarate [periplasm] + H+ [periplasm] <=> 2-Oxoglutarate [cytoplasm] + H+ [cytoplasm]

8. L-alanyl-L-aspartate diffusion extracellular to periplasm
   L-alanyl-L-aspartate [extracellular] <=> L-alanyl-L-aspartate [periplasm]

9. L-alanyl-L-aspartate transport via ABC system, periplasmatic
   L-alanyl-L-aspartate [periplasm] + ATP [cytoplasm] + H2O [cytoplasm] => ADP [cytoplasm] + L-alanyl-L-aspartate [cytoplasm] + H+ [cytoplasm] + phosphate [cytoplasm]

10. L-alanyl-L-glutamine diffusion extracellular to periplasm
   L-alanyl-L-glutamine [extracellular] <=> L-alanyl-L-glutamine [periplasm]

11. L-alanyl-L-glutamine transport via ABC system, periplasmatic
   L-alanyl-L-glutamine [periplasm] + ATP [cytoplasm] + H2O [cytoplasm] => ADP [cytoplasm] + L-alanyl-L-glutamine [cytoplasm] + H+ [cytoplasm] + phosphate [cytoplasm]

12. L-alanyl-L-glutamate diffusion extracellular to periplasm
   L-alanyl-L-glutamate [extracellular] <=> L-alanyl-L-glutamate [periplasm]

13. L-alanyl-L-glutamate transport via ABC system, periplasmatic
   L-alanyl-L-glutamate [periplasm] + ATP [cytoplasm] + H2O [cytoplasm] => ADP [cytoplasm] + L-alanyl-L-glutamate [cytoplasm] + H+ [cytoplasm] + phosphate [cytoplasm]

14. L-alanylglycine diffusion extracellular to periplasm
   L-alanylglycine [extracellular] <=> L-alanylglycine [periplasm]

15. L-alanylglycine transport via ABC system, periplasmatic
   L-alanylglycine [periplasm] + ATP [cytoplasm] + H2O [cytoplasm] => ADP [cytoplasm] + L-alanylglycine [cytoplasm] + H+ [cytoplasm] + phosphate [cytoplasm]

16. L-alanyl-L-histidine diffusion extracellular to periplasm
   L-alanyl-L-histidine [extracellular] <=> L-alanyl-L-histidine [periplasm]

17. L-alanyl-L-histidine transport via ABC system, periplasmatic
   L-alanyl-L-histidine [periplasm] + ATP [cytoplasm] + H2O [cytoplasm] => ADP [cytoplasm] + L-alanyl-L-histidine [cytoplasm] + H+ [cytoplasm] + phosphate [cytoplasm]

18. L-alanyl-L-leucine diffusion extracellular to periplasm
   L-alanyl-L-leucine [extracellular] <=> L-alanyl-L-leucine [periplasm]

19. L-alanyl-L-leucine transport via ABC system, periplasmatic
   L-alanyl-L-leucine [periplasm] + ATP [cytoplasm] + H2O [cytoplasm] => ADP [cytoplasm] + L-alanyl-L-leucine [cytoplasm] + H+ [cytoplasm] + phosphate [cytoplasm]

20. L-alanyl-L-threonine diffusion extracellular to periplasm
   L-alanyl-L-threonine [extracellular] <=> L-alanyl-L-threonine [periplasm]

21. L-alanyl-L-threonine transport via ABC system, periplasmatic
   L-alanyl-L-threonine [periplasm] + ATP [cytoplasm] + H2O [cytoplasm] => ADP [cytoplasm] + L-alanyl-L-threonine [cytoplasm] + H+ [cytoplasm] + phosphate [cytoplasm]

22. L-alanine diffusion extracellular to periplasm
   L-alanine [extracellular] <=> L-alanine [periplasm]

23. L-Alanine Reversible Transport via Proton Symport, periplasmatic
   L-alanine [periplasm] + H+ [periplasm] <=> L-alanine [cytoplasm] + H+ [cytoplasm]

24. L-arginine diffusion extracellular to periplasm
   L-arginine [extracellular] <=> L-arginine [periplasm]

25. L arginine transport in via proton symport, periplasmatic
   L-arginine [periplasm] + H+ [periplasm] => L-arginine [cytoplasm] + H+ [cytoplasm]

26. L-asparagine diffusion extracellular to periplasm
   L-asparagine [extracellular] <=> L-asparagine [periplasm]

27. L-asparagine reversible transport via proton symport, periplasmatic
   L-asparagine [periplasm] + H+ [periplasm] <=> L-asparagine [cytoplasm] + H+ [cytoplasm]

28. L-aspartate diffusion extracellular to periplasm
   L-aspartate [extracellular] <=> L-aspartate [periplasm]

29. L-aspartate reversible transport via proton symport, periplasmatic
   L-aspartate [periplasm] + H+ [periplasm] <=> L-aspartate [cytoplasm] + H+ [cytoplasm]

30. Biotin diffusion extracellular to periplasm
   Biotin [extracellular] <=> Biotin [periplasm]

31. butyrate diffusion extracellular to periplasm
   Butyrate [extracellular] <=> Butyrate [periplasm]

32. Butyrate Transport via Proton Symport, Reversible, periplasmatic
   Butyrate [periplasm] + H+ [periplasm] <=> Butyrate [cytoplasm] + H+ [cytoplasm]

33. Benzamide transport via proton symport, periplasm
   Benzamide [periplasm] + H+ [periplasm] <=> Benzamide [cytoplasm] + H+ [cytoplasm]

34. beta-glucuronidase reaction product export Benzoate, periplasmatic
   benzoate [cytoplasm] => benzoate [periplasm]

35. benzoate diffusion extracellular to periplasm
   benzoate [extracellular] <=> benzoate [periplasm]

36. chenodeoxycholate diffusion extracellular to periplasm
   chenodeoxycholate [extracellular] <=> chenodeoxycholate [periplasm]

37. calcium(2+) diffusion extracellular to periplasm, EC 3.6.3.8
   calcium(2+) [extracellular] <=> calcium(2+) [periplasm]

38. Calcium transport via proton antiport, irreversible, periplasmatic
   calcium(2+) [periplasm] + H+ [cytoplasm] => calcium(2+) [cytoplasm] + H+ [periplasm]

39. L-cysteinylglycine diffusion extracellular to periplasm
   L-cysteinylglycine [extracellular] <=> L-cysteinylglycine [periplasm]

40. L-cysteinylglycine transport via ABC system, periplasmatic
   ATP [cytoplasm] + L-cysteinylglycine [periplasm] + H2O [cytoplasm] => ADP [cytoplasm] + L-cysteinylglycine [cytoplasm] + H+ [cytoplasm] + phosphate [cytoplasm]

41. Cholate diffusion extracellular to periplasm
   Cholate [extracellular] <=> Cholate [periplasm]

42. Chloride diffusion extracellular to periplasm
   Chloride [extracellular] <=> Chloride [periplasm]

43. Major Facilitator(MFS) TCDB:2.A.1.14.6, periplasmatic
   Chloride [periplasm] <=> Chloride [cytoplasm]

44. carbon dioxide diffusion extracellular to periplasm
   CO2 [extracellular] <=> CO2 [periplasm]

45. CO2 Transporter via Diffusion, periplasmatic
   CO2 [periplasm] <=> CO2 [cytoplasm]

46. Co2+ diffusion extracellular to periplasm
   Co2+ [extracellular] <=> Co2+ [periplasm]

47. cobalt transport in/out via permease (no H+), periplasmatic
   Co2+ [cytoplasm] <=> Co2+ [periplasm]

48. Cu2+ diffusion extracellular to periplasm
   Cu2+ [extracellular] <=> Cu2+ [periplasm]

49. Copper transport via ABC system, periplasmatic
   ATP [cytoplasm] + Cu2+ [periplasm] + H2O [cytoplasm] => ADP [cytoplasm] + Cu2+ [cytoplasm] + H+ [cytoplasm] + phosphate [cytoplasm]

50. L-cysteine diffusion extracellular to periplasm
   L-cysteine [extracellular] <=> L-cysteine [periplasm]

51. L-cysteine reversible transport via proton symport, periplasmatic
   L-cysteine [periplasm] + H+ [periplasm] <=> L-cysteine [cytoplasm] + H+ [cytoplasm]

52. deoxycholic acid diffusion extracellular to periplasm
   deoxycholic acid [extracellular] <=> deoxycholic acid [periplasm]

53. laurate diffusion extracellular to periplasm
   laurate [extracellular] <=> laurate [periplasm]

54. Fatty acid (dodecanoate) transport via facilitated irreversible diffusion, periplasmatic
   laurate [periplasm] <=> laurate [cytoplasm]

55. glycochenodeoxycholate diffusion extracellular to periplasm
   glycochenodeoxycholate [extracellular] <=> glycochenodeoxycholate [periplasm]

56. Fe2+ diffusion extracellular to periplasm
   Fe2+ [extracellular] <=> Fe2+ [periplasm]

57. iron (II) transport via ABC system, periplasmatic
   ATP [cytoplasm] + Fe2+ [periplasm] + H2O [cytoplasm] => ADP [cytoplasm] + Fe2+ [cytoplasm] + H+ [cytoplasm] + phosphate [cytoplasm]

58. Fe3+ diffusion extracellular to periplasm
   Fe3+ [extracellular] <=> Fe3+ [periplasm]

59. iron (III) transport via ABC system, periplasmatic, EC 3.6.3.30
   ATP [cytoplasm] + Fe3+ [periplasm] + H2O [cytoplasm] => ADP [cytoplasm] + Fe3+ [cytoplasm] + H+ [cytoplasm] + phosphate [cytoplasm]

60. Folate diffusion extracellular to periplasm
   Folate [extracellular] <=> Folate [periplasm]

61. FOLt, periplasmatic
   Folate [periplasm] + H+ [periplasm] <=> Folate [cytoplasm] + H+ [cytoplasm]

62. Formate diffusion extracellular to periplasm
   Formate [extracellular] <=> Formate [periplasm]

63. formate transport in via proton symport, periplasmatic
   Formate [periplasm] + H+ [periplasm] <=> Formate [cytoplasm] + H+ [cytoplasm]

64. Fumarate diffusion extracellular to periplasm
   Fumarate [extracellular] <=> Fumarate [periplasm]

65. fumarate reversible transport via symport, periplasmatic
   Fumarate [periplasm] + H+ [periplasm] <=> Fumarate [cytoplasm] + H+ [cytoplasm]

66. D-Galactose diffusion extracellular to periplasm
   D-Galactose [extracellular] <=> D-Galactose [periplasm]

67. D-Galactose Transport via Proton Symport, periplasmatic
   D-Galactose [periplasm] + 2 H+ [periplasm] <=> D-Galactose [cytoplasm] + 2 H+ [cytoplasm]

68. Glycocholate diffusion extracellular to periplasm
   glycocholate [extracellular] <=> glycocholate [periplasm]

69. D-gluconate diffusion extracellular to periplasm
   D-gluconate [extracellular] <=> D-gluconate [periplasm]

70. D-gluconate transport via proton symport, reversible, periplasmatic
   D-gluconate [periplasm] + H+ [periplasm] <=> D-gluconate [cytoplasm] + H+ [cytoplasm]

71. D-glucose diffusion extracellular to periplasm
   D-glucose [extracellular] <=> D-glucose [periplasm]

72. D-glucose transport in via proton symport, periplasmatic
   D-glucose [periplasm] + H+ [periplasm] => D-glucose [cytoplasm] + H+ [cytoplasm]

73. L-glutamine diffusion extracellular to periplasm
   L-glutamine [extracellular] <=> L-glutamine [periplasm]

74. L-glutamate diffusion extracellular to periplasm
   L-glutamate [extracellular] <=> L-glutamate [periplasm]

75. Na+/glutamate symport (reversible), periplasmatic
   L-glutamate [periplasm] + Sodium [periplasm] <=> L-glutamate [cytoplasm] + Sodium [cytoplasm]

76. Glycyl-L-asparagine diffusion extracellular to periplasm
   Glycyl-L-asparagine [extracellular] <=> Glycyl-L-asparagine [periplasm]

77. Glycyl-L-asparagine transport via ABC system, periplasmatic
   ATP [cytoplasm] + Glycyl-L-asparagine [periplasm] + H2O [cytoplasm] => ADP [cytoplasm] + Glycyl-L-asparagine [cytoplasm] + H+ [cytoplasm] + phosphate [cytoplasm]

78. Glycyl-L-aspartate diffusion extracellular to periplasm
   Glycyl-L-aspartate [extracellular] <=> Glycyl-L-aspartate [periplasm]

79. Glycyl-L-aspartate transport via ABC system, periplasmatic
   ATP [cytoplasm] + Glycyl-L-aspartate [periplasm] + H2O [cytoplasm] => ADP [cytoplasm] + Glycyl-L-aspartate [cytoplasm] + H+ [cytoplasm] + phosphate [cytoplasm]

80. glycine betaine diffusion extracellular to periplasm
   glycine betaine [extracellular] <=> glycine betaine [periplasm]

81. Glycine betaine transport via ABC system, periplasmatic
   ATP [cytoplasm] + glycine betaine [periplasm] + H2O [cytoplasm] => ADP [cytoplasm] + glycine betaine [cytoplasm] + H+ [cytoplasm] + phosphate [cytoplasm]

82. Gly-Cys diffusion extracellular to periplasm
   Gly-Cys [extracellular] <=> Gly-Cys [periplasm]

83. Gly-Cys ABC transporter, periplasmatic
   ATP [cytoplasm] + Gly-Cys [periplasm] + H2O [cytoplasm] => ADP [cytoplasm] + Gly-Cys [cytoplasm] + H+ [cytoplasm] + phosphate [cytoplasm]

84. Glycyl-L-glutamine diffusion extracellular to periplasm
   Glycyl-L-glutamine [extracellular] <=> Glycyl-L-glutamine [periplasm]

85. Glycyl-L-glutamine transport via ABC system, periplasmatic
   ATP [cytoplasm] + Glycyl-L-glutamine [periplasm] + H2O [cytoplasm] => ADP [cytoplasm] + Glycyl-L-glutamine [cytoplasm] + H+ [cytoplasm] + phosphate [cytoplasm]

86. Glycyl-L-glutamate diffusion extracellular to periplasm
   Glycyl-L-glutamate [extracellular] <=> Glycyl-L-glutamate [periplasm]

87. Glycyl-L-glutamate transport via ABC system, periplasmatic
   ATP [cytoplasm] + Glycyl-L-glutamate [periplasm] + H2O [cytoplasm] => ADP [cytoplasm] + Glycyl-L-glutamate [cytoplasm] + H+ [cytoplasm] + phosphate [cytoplasm]

88. Glycylleucine diffusion extracellular to periplasm
   Glycylleucine [extracellular] <=> Glycylleucine [periplasm]

89. Transport of Glycylleucine by the Apical Pept1 Amino Acid Transporters, periplasmatic
   Glycylleucine [periplasm] + H+ [periplasm] => Glycylleucine [cytoplasm] + H+ [cytoplasm]

90. Glycyl-L-methionine diffusion extracellular to periplasm
   Glycyl-L-methionine [extracellular] <=> Glycyl-L-methionine [periplasm]

91. Glycyl-L-methionine transport via ABC system, periplasmatic
   ATP [cytoplasm] + Glycyl-L-methionine [periplasm] + H2O [cytoplasm] => ADP [cytoplasm] + Glycyl-L-methionine [cytoplasm] + H+ [cytoplasm] + phosphate [cytoplasm]

92. Glycylphenylalanine diffusion extracellular to periplasm
   Glycylphenylalanine [extracellular] <=> Glycylphenylalanine [periplasm]

93. Glycyl-L-phenylalanine transport via ABC system, periplasmatic
   ATP [cytoplasm] + Glycylphenylalanine [periplasm] + H2O [cytoplasm] => ADP [cytoplasm] + Glycylphenylalanine [cytoplasm] + H+ [cytoplasm] + phosphate [cytoplasm]

94. Glycylproline diffusion extracellular to periplasm
   Glycylproline [extracellular] <=> Glycylproline [periplasm]

95. Glycyl-L-proline transport via ABC system, periplasmatic
   ATP [cytoplasm] + Glycylproline [periplasm] + H2O [cytoplasm] => ADP [cytoplasm] + Glycylproline [cytoplasm] + H+ [cytoplasm] + phosphate [cytoplasm]

96. Glycyl-L-tyrosine diffusion extracellular to periplasm
   Glycyl-L-tyrosine [extracellular] <=> Glycyl-L-tyrosine [periplasm]

97. Glycyl-L-tyrosine transport via ABC system, periplasmatic
   ATP [cytoplasm] + Glycyl-L-tyrosine [periplasm] + H2O [cytoplasm] => ADP [cytoplasm] + Glycyl-L-tyrosine [cytoplasm] + H+ [cytoplasm] + phosphate [cytoplasm]

98. Glycine diffusion extracellular to periplasm
   Glycine [extracellular] <=> Glycine [periplasm]

99. Water diffusion extracellular to periplasm
   H2O [extracellular] <=> H2O [periplasm]

100. H2O Transport via Diffusion, periplasmatic
   H2O [periplasm] <=> H2O [cytoplasm]

101. Hydrogen sulfide diffusion extracellular to periplasm
   Hydrogen sulfide [extracellular] <=> Hydrogen sulfide [periplasm]

102. h2s transport (diffusion), periplasmatic
   Hydrogen sulfide [periplasm] <=> Hydrogen sulfide [cytoplasm]

103. L-histidine diffusion extracellular to periplasm
   L-histidine [extracellular] <=> L-histidine [periplasm]

104. L-histidine reversible transport via proton symport, periplasmatic
   H+ [periplasm] + L-histidine [periplasm] <=> H+ [cytoplasm] + L-histidine [cytoplasm]

105. Hypoxanthine diffusion extracellular to periplasm
   Hypoxanthine [extracellular] <=> Hypoxanthine [periplasm]

106. Hypoxanthine Transport, periplasmatic
   Hypoxanthine [periplasm] <=> Hypoxanthine [cytoplasm]

107. proton diffusion extracellular to periplasm
   H+ [extracellular] <=> H+ [periplasm]

108. L-isoleucine diffusion extracellular to periplasm
   L-isoleucine [extracellular] <=> L-isoleucine [periplasm]

109. L-isoleucine reversible transport via proton symport, periplasmatic
   H+ [periplasm] + L-isoleucine [periplasm] <=> H+ [cytoplasm] + L-isoleucine [cytoplasm]

110. potassium diffusion extracellular to periplasm
   potassium [extracellular] <=> potassium [periplasm]

111. potassium transport via uniport reversible (facilitated diffusion), periplasmatic
   potassium [periplasm] <=> potassium [cytoplasm]

112. ZN2t4, periplasmatic
   H+ [periplasm] + potassium [periplasm] + Zinc [cytoplasm] <=> H+ [cytoplasm] + potassium [cytoplasm] + Zinc [periplasm]

113. Zinc diffusion extracellular to periplasm
   Zinc [extracellular] <=> Zinc [periplasm]

114. L-lactate diffusion extracellular to periplasm
   L-lactate [extracellular] <=> L-lactate [periplasm]

115. L-Lactate Reversible Transport via Proton Symport, periplasmatic
   H+ [periplasm] + L-lactate [periplasm] <=> H+ [cytoplasm] + L-lactate [cytoplasm]

116. L-leucine diffusion extracellular to periplasm
   L-leucine [extracellular] <=> L-leucine [periplasm]

117. L-leucine reversible transport via proton symport, periplasmatic
   H+ [periplasm] + L-leucine [periplasm] <=> H+ [cytoplasm] + L-leucine [cytoplasm]

118. Glycodeoxycholic Acid diffusion extracellular to periplasm
   Glycodeoxycholic Acid [extracellular] <=> Glycodeoxycholic Acid [periplasm]

119. (S)-malate(2-) diffusion extracellular to periplasm
   L-malate [extracellular] <=> L-malate [periplasm]

120. na1[c]/malate symporter, periplasmatic
   L-malate [periplasm] + Sodium [periplasm] <=> L-malate [cytoplasm] + Sodium [cytoplasm]

121. L-malate reversible transport via proton symport, periplasmatic
   H+ [periplasm] + L-malate [periplasm] <=> H+ [cytoplasm] + L-malate [cytoplasm]

122. L-methionyl-L-alanine diffusion extracellular to periplasm
   L-methionyl-L-alanine [extracellular] <=> L-methionyl-L-alanine [periplasm]

123. L-methionyl-L-alanine transport via ABC system, periplasmatic
   ATP [cytoplasm] + H2O [cytoplasm] + L-methionyl-L-alanine [periplasm] => ADP [cytoplasm] + H+ [cytoplasm] + L-methionyl-L-alanine [cytoplasm] + phosphate [cytoplasm]

124. L-methionine-R-sulfoxide diffusion extracellular to periplasm
   L-methionine-R-sulfoxide [extracellular] <=> L-methionine-R-sulfoxide [periplasm]

125. L-methionine R-oxide transport via ABC system, periplasmatic
   ATP [cytoplasm] + H2O [cytoplasm] + L-methionine-R-sulfoxide [periplasm] => ADP [cytoplasm] + H+ [cytoplasm] + L-methionine-R-sulfoxide [cytoplasm] + phosphate [cytoplasm]

126. L-Methionine Sulfoxide diffusion extracellular to periplasm
   L-Methionine Sulfoxide [extracellular] <=> L-Methionine Sulfoxide [periplasm]

127. L-methionine S-oxide transport via ABC system, periplasmatic
   ATP [cytoplasm] + H2O [cytoplasm] + L-Methionine Sulfoxide [periplasm] => ADP [cytoplasm] + H+ [cytoplasm] + L-Methionine Sulfoxide [cytoplasm] + phosphate [cytoplasm]

128. D-Methionine diffusion extracellular to periplasm
   D-Methionine [extracellular] <=> D-Methionine [periplasm]

129. D-methionine transport via ABC system, periplasmatic
   ATP [cytoplasm] + H2O [cytoplasm] + D-Methionine [periplasm] => ADP [cytoplasm] + H+ [cytoplasm] + D-Methionine [cytoplasm] + phosphate [cytoplasm]

130. L-methionine diffusion extracellular to periplasm
   L-methionine [extracellular] <=> L-methionine [periplasm]

131. L-methionine transport via ABC system, periplasmatic
   ATP [cytoplasm] + H2O [cytoplasm] + L-methionine [periplasm] => ADP [cytoplasm] + H+ [cytoplasm] + L-methionine [cytoplasm] + phosphate [cytoplasm]

132. magnesium diffusion extracellular to periplasm
   magnesium [extracellular] <=> magnesium [periplasm]

133. magnesium transport via ABC system, periplasmatic
   ATP [cytoplasm] + H2O [cytoplasm] + magnesium [periplasm] => ADP [cytoplasm] + H+ [cytoplasm] + magnesium [cytoplasm] + phosphate [cytoplasm]

134. magnesium transport in/out via permease (no H+), periplasmatic
   magnesium [cytoplasm] <=> magnesium [periplasm]

135. Menaquinone Secretion/ Uptake (Menaquinone 8), periplasmatic
   Menaquinone 8 [cytoplasm] <=> Menaquinone 8 [periplasm]

136. Menaquinone 8 diffusion extracellular to periplasm
   Menaquinone 8 [extracellular] <=> Menaquinone 8 [periplasm]

137. Mn2+ diffusion extracellular to periplasm
   Mn2+ [extracellular] <=> Mn2+ [periplasm]

138. manganese transport in via proton symport, periplasmatic
   H+ [periplasm] + Mn2+ [periplasm] => H+ [cytoplasm] + Mn2+ [cytoplasm]

139. Sodium diffusion extracellular to periplasm
   Sodium [extracellular] <=> Sodium [periplasm]

140. nark, periplasmatic
   Nitrite [cytoplasm] => Nitrite [periplasm]

141. Nitrite diffusion extracellular to periplasm
   Nitrite [extracellular] <=> Nitrite [periplasm]

142. sodium transport out via proton antiport, periplasmatic
   H+ [periplasm] + Sodium [cytoplasm] => H+ [cytoplasm] + Sodium [periplasm]

143. Nicotinamide transport by proton symport reversible, periplasmatic
   H+ [cytoplasm] + Nicotinamide [cytoplasm] <=> H+ [periplasm] + Nicotinamide [periplasm]

144. Nicotinamide diffusion extracellular to periplasm
   Nicotinamide [extracellular] <=> Nicotinamide [periplasm]

145. Transport of Ammonium ion, periplasmatic
   Ammonium [periplasm] <=> Ammonium [cytoplasm]

146. Ammonium diffusion extracellular to periplasm
   Ammonium [extracellular] <=> Ammonium [periplasm]

147. nickel diffusion extracellular to periplasm
   nickel [extracellular] <=> nickel [periplasm]

148. nickel transport via ABC system, periplasmatic
   ATP [cytoplasm] + H2O [cytoplasm] + nickel [periplasm] => ADP [cytoplasm] + H+ [cytoplasm] + nickel [cytoplasm] + phosphate [cytoplasm]

149. O2 transport in via diffusion, periplasmatic
   O2 [periplasm] => O2 [cytoplasm]

150. O2 diffusion extracellular to periplasm
   O2 [extracellular] <=> O2 [periplasm]

151. Protoheme diffusion extracellular to periplasm
   Protoheme [extracellular] <=> Protoheme [periplasm]

152. Heme transport via ABC system, periplasmatic
   ATP [cytoplasm] + H2O [cytoplasm] + Protoheme [periplasm] => ADP [cytoplasm] + H+ [cytoplasm] + Protoheme [cytoplasm] + phosphate [cytoplasm]

153. L-phenylalanine diffusion extracellular to periplasm
   L-phenylalanine [extracellular] <=> L-phenylalanine [periplasm]

154. L-phenylalanine reversible transport via proton symport, periplasmatic
   H+ [periplasm] + L-phenylalanine [periplasm] <=> H+ [cytoplasm] + L-phenylalanine [cytoplasm]

155. Pimelate diffusion extracellular to periplasm
   Pimelate [extracellular] <=> Pimelate [periplasm]

156. pimelate transport via diffusion, reversible, periplasmatic
   Pimelate [periplasm] <=> Pimelate [cytoplasm]

157. Transport of Orthophosphate, periplasmatic
   H+ [periplasm] + phosphate [periplasm] <=> H+ [cytoplasm] + phosphate [cytoplasm]

158. hydrogenphosphate diffusion extracellular to periplasm
   phosphate [extracellular] <=> phosphate [periplasm]

159. (R)-Pantothenate diffusion extracellular to periplasm
   (R)-Pantothenate [extracellular] <=> (R)-Pantothenate [periplasm]

160. Pantothenate sodium symporter, periplasmatic
   Sodium [periplasm] + (R)-Pantothenate [periplasm] => Sodium [cytoplasm] + (R)-Pantothenate [cytoplasm]

161. Diphosphate export via proton symport, periplasmatic
   H+ [cytoplasm] + Diphosphate [cytoplasm] => H+ [periplasm] + Diphosphate [periplasm]

162. Diphosphate diffusion extracellular to periplasm
   Diphosphate [extracellular] <=> Diphosphate [periplasm]

163. L-proline diffusion extracellular to periplasm
   L-proline [extracellular] <=> L-proline [periplasm]

164. Transport of Proline via Pat4, periplasmatic
   L-proline [periplasm] <=> L-proline [cytoplasm]

165. L-proline transport via ABC system, periplasmatic
   ATP [cytoplasm] + H2O [cytoplasm] + L-proline [periplasm] => ADP [cytoplasm] + H+ [cytoplasm] + phosphate [cytoplasm] + L-proline [cytoplasm]

166. L proline transport in via proton symport, periplasmatic
   H+ [periplasm] + L-proline [periplasm] => H+ [cytoplasm] + L-proline [cytoplasm]

167. Na+/Proline-L Symporter, periplasmatic
   Sodium [periplasm] + L-proline [periplasm] => Sodium [cytoplasm] + L-proline [cytoplasm]

168. Putrescine diffusion extracellular to periplasm
   Putrescine [extracellular] <=> Putrescine [periplasm]

169. putrescine transport in via proton symport, periplasmatic
   H+ [periplasm] + Putrescine [periplasm] => H+ [cytoplasm] + Putrescine [cytoplasm]

170. Pyridoxine diffusion extracellular to periplasm
   Pyridoxine [extracellular] <=> Pyridoxine [periplasm]

171. Pyridoxine transport via ECF transporter, periplasmatic
   ATP [cytoplasm] + H2O [cytoplasm] + Pyridoxine [periplasm] => ADP [cytoplasm] + H+ [cytoplasm] + phosphate [cytoplasm] + Pyridoxine [cytoplasm]

172. pyruvate diffusion extracellular to periplasm
   Pyruvate [extracellular] <=> Pyruvate [periplasm]

173. Transport of Pyruvate Reversible via Proton Symport, periplasmatic
   H+ [periplasm] + Pyruvate [periplasm] <=> H+ [cytoplasm] + Pyruvate [cytoplasm]

174. Riboflavin diffusion extracellular to periplasm
   Riboflavin [extracellular] <=> Riboflavin [periplasm]

175. riboflavin transport in via proton symport reversible, periplasmatic
   H+ [periplasm] + Riboflavin [periplasm] <=> H+ [cytoplasm] + Riboflavin [cytoplasm]

176. L-serine diffusion extracellular to periplasm
   L-serine [extracellular] <=> L-serine [periplasm]

177. Major Facilitator (Mfs) Tcdb:2.A.18.8.1, periplasmatic
   H+ [periplasm] + L-serine [periplasm] => H+ [cytoplasm] + L-serine [cytoplasm]

178. Major Facilitator (Mfs) Tcdb:2.A.1.44.1, periplasmatic
   L-serine [periplasm] <=> L-serine [cytoplasm]

179. sulfate diffusion extracellular to periplasm
   sulfate [extracellular] <=> sulfate [periplasm]

180. sulfate transport in via proton symport, periplasmatic
   H+ [periplasm] + sulfate [periplasm] <=> H+ [cytoplasm] + sulfate [cytoplasm]

181. Spermidine diffusion extracellular to periplasm
   Spermidine [extracellular] <=> Spermidine [periplasm]

182. spermidine transport via ABC system, periplasmatic, EC 3.6.3.31
   ATP [cytoplasm] + H2O [cytoplasm] + Spermidine [periplasm] => ADP [cytoplasm] + H+ [cytoplasm] + phosphate [cytoplasm] + Spermidine [cytoplasm]

183. Succinate diffusion extracellular to periplasm
   Succinate [extracellular] <=> Succinate [periplasm]

184. succinate transport via proton symport, periplasmatic
   H+ [periplasm] + Succinate [periplasm] <=> H+ [cytoplasm] + Succinate [cytoplasm]

185. Taurine diffusion extracellular to periplasm
   Taurine [extracellular] <=> Taurine [periplasm]

186. Taurocholate diffusion extracellular to periplasm
   taurocholate [extracellular] <=> taurocholate [periplasm]

187. taurochenodeoxycholate diffusion extracellular to periplasm
   taurochenodeoxycholate [extracellular] <=> taurochenodeoxycholate [periplasm]

188. Taurodeoxycholic acid diffusion extracellular to periplasm
   Taurodeoxycholic acid [extracellular] <=> Taurodeoxycholic acid [periplasm]

189. Thiamin diffusion extracellular to periplasm
   Thiamin [extracellular] <=> Thiamin [periplasm]

190. Thiamine Transport in via Proton Antiport, periplasmatic
   H+ [cytoplasm] + Thiamin [periplasm] <=> H+ [periplasm] + Thiamin [cytoplasm]

191. Thymidine diffusion extracellular to periplasm
   Thymidine [extracellular] <=> Thymidine [periplasm]

192. Thymidine Transport in via Proton Symport Reversible, periplasmatic
   H+ [periplasm] + Thymidine [periplasm] <=> H+ [cytoplasm] + Thymidine [cytoplasm]

193. tetradecanoate (n-C14:0) diffusion extracellular to periplasm
   tetradecanoate (n-C14:0) [extracellular] <=> tetradecanoate (n-C14:0) [periplasm]

194. Tetradecanoate transport via proton symport, periplasmatic
   H+ [periplasm] + tetradecanoate (n-C14:0) [periplasm] => H+ [cytoplasm] + tetradecanoate (n-C14:0) [cytoplasm]

195. Urea diffusion extracellular to periplasm
   Urea [extracellular] <=> Urea [periplasm]

196. Urea Transport via Facilitate Diffusion, periplasmatic
   Urea [periplasm] <=> Urea [cytoplasm]

197. L-valine diffusion extracellular to periplasm
   L-valine [extracellular] <=> L-valine [periplasm]

198. L-valine reversible transport via proton symport, periplasmatic
   H+ [periplasm] + L-valine [periplasm] <=> H+ [cytoplasm] + L-valine [cytoplasm]

Subsystem: Transport, periplasmatic